AGORA2 Salmonella enterica subsp enterica serovar Paratyphi A str GXS2268: Fatty acid synthesis
Organism: Salmonella enterica subsp enterica serovar Paratyphi A str GXS2268
127 reactions and 7 genes.

reaction | equation | compartment | EC | gene rule | PMID
EAR10M11x: 10-methyl-trans-undec-2-enoyl-ACPNAD+ oxidoreductase (A-specific) | 10-methyl-trans-undec-2-enoyl-ACP + H+ + NADH => 10-methyl-undecanoyl-ACP + NAD+ | cytosol | 1.3.1.9 | GXSPA_RS12125 | -
3OAS10M11: 10-methyl-undecanoyl-ACPmalonyl-[acyl-carrier-protein] C-acyltransferase (decarboxylating) | 10-methyl-undecanoyl-ACP + H+ + Malonyl-[acyl-carrier protein] => 12-methyl-3-oxo-tridecanoyl-ACP + acyl carrier protein + CO2 | cytosol | 2.3.1.41 | GXSPA_RS14265 and GXSPA_RS14245 | -
3OAR12M13: 12-methyl-3-oxo-tridecanoyl-ACPNADP+ oxidoreductase | 12-methyl-3-oxo-tridecanoyl-ACP + H+ + NADPH <=> 12-methyl-3-hydroxy-tridecanoyl-ACP + NADP+ | cytosol | 1.1.1.100 | GXSPA_RS14255 | -
FAS140ACPrev: Fatty-acyl-ACP synthase (n-C14:0ACP), reversed | acyl carrier protein + CO2 + H2O + Myristoyl-ACP (n-C14:0ACP) + 2 NADP+ => Dodecanoyl-ACP (n-C12:0ACP) + 3 H+ + Malonyl-[acyl-carrier protein] + 2 NADPH | cytosol | - | - | -
3OAS140: 3-oxoacyl-[acyl-carrier-protein] synthase (n-C14:0) | Dodecanoyl-ACP (n-C12:0ACP) + H+ + Malonyl-[acyl-carrier protein] => 3-Oxotetradecanoyl-[acyl-carrier protein] + acyl carrier protein + CO2 | cytosol | 2.3.1.41 | (GXSPA_RS14265 and GXSPA_RS14245) or GXSPA_RS09075 | -
3OAR140: 3-oxoacyl-[acyl-carrier-protein] reductase (n-C14:0) | 3-Oxotetradecanoyl-[acyl-carrier protein] + H+ + NADPH <=> (R)-3-Hydroxytetradecanoyl-[acyl-carrier protein] + NADP+ | cytosol | 1.1.1.100 | GXSPA_RS14255 | -
3HAD140: 3-hydroxyacyl-[acyl-carrier-protein] dehydratase (n-C14:0) | (R)-3-Hydroxytetradecanoyl-[acyl-carrier protein] => H2O + trans-Tetradec-2-enoyl-[acyl-carrier protein] | cytosol | 4.2.1.59 | - | -
EAR140x: enoyl-[acyl-carrier-protein] reductase (NADH) (n-C14:0) | H+ + NADH + trans-Tetradec-2-enoyl-[acyl-carrier protein] => Myristoyl-ACP (n-C14:0ACP) + NAD+ | cytosol | 1.3.1.9 | GXSPA_RS12125 | -
3OAS160: 3-oxoacyl-[acyl-carrier-protein] synthase (n-C16:0) | H+ + Malonyl-[acyl-carrier protein] + Myristoyl-ACP (n-C14:0ACP) => 3-Oxohexadecanoyl-[acyl-carrier protein] + acyl carrier protein + CO2 | cytosol | 2.3.1.41 | (GXSPA_RS14265 and GXSPA_RS14245) or GXSPA_RS09075 | -
3OAR160: 3-oxoacyl-[acyl-carrier-protein] reductase (n-C16:0) | 3-Oxohexadecanoyl-[acyl-carrier protein] + H+ + NADPH <=> R-3-hydroxypalmitoyl-[acyl-carrier protein] + NADP+ | cytosol | 1.1.1.100 | GXSPA_RS14255 | -
3HAD160: 3-hydroxyacyl-[acyl-carrier-protein] dehydratase (n-C16:0) | R-3-hydroxypalmitoyl-[acyl-carrier protein] => H2O + trans-Hexadec-2-enoyl-[acyl-carrier protein] | cytosol | 4.2.1.59 | - | -
EAR160x: enoyl-[acyl-carrier-protein] reductase (NADH) (n-C16:0) | H+ + NADH + trans-Hexadec-2-enoyl-[acyl-carrier protein] => NAD+ + Palmitoyl-ACP (n-C16:0ACP) | cytosol | 1.3.1.9 | GXSPA_RS12125 | -
3OAS180: 3-oxoacyl-[acyl-carrier-protein] synthase (n-C18:0) | H+ + Malonyl-[acyl-carrier protein] + Palmitoyl-ACP (n-C16:0ACP) => 3-Oxooctadecanoyl-[acyl-carrier protein] + acyl carrier protein + CO2 | cytosol | 2.3.1.41 | GXSPA_RS14265 and GXSPA_RS14245 | -
3OAR180: 3-oxoacyl-[acyl-carrier-protein] reductase (n-C18:0) | 3-Oxooctadecanoyl-[acyl-carrier protein] + H+ + NADPH <=> (R)-3-Hydroxyoctadecanoyl-[acyl-carrier protein] + NADP+ | cytosol | 1.1.1.100 | GXSPA_RS14255 | -
3HAD180: 3-hydroxyacyl-[acyl-carrier-protein] dehydratase (n-C18:0) | (R)-3-Hydroxyoctadecanoyl-[acyl-carrier protein] => H2O + trans-octadec-2-enoyl-[acyl-carrier protein] | cytosol | 4.2.1.59 | - | -
EAR180x: enoyl-[acyl-carrier-protein] reductase (NADH) (n-C18:0) | H+ + NADH + trans-octadec-2-enoyl-[acyl-carrier protein] => NAD+ + Octadecanoyl-ACP (n-C18:0ACP) | cytosol | 1.3.1.9 | GXSPA_RS12125 | -
3OAS100: 3-oxoacyl-[acyl-carrier-protein] synthase (n-C10:0) | H+ + Malonyl-[acyl-carrier protein] + Octanoyl-ACP (n-C8:0ACP) => 3-Oxodecanoyl-[acyl-carrier protein] + acyl carrier protein + CO2 | cytosol | 2.3.1.41 | (GXSPA_RS14265 and GXSPA_RS14245) or GXSPA_RS09075 | -
3OAR100: 3-oxoacyl-[acyl-carrier-protein] reductase (n-C10:0) | 3-Oxodecanoyl-[acyl-carrier protein] + H+ + NADPH <=> (R)-3-Hydroxydecanoyl-[acyl-carrier protein] + NADP+ | cytosol | 1.1.1.100 | GXSPA_RS14255 | -
3HAD100: 3-hydroxyacyl-[acyl-carrier-protein] dehydratase (n-C10:0) | (R)-3-Hydroxydecanoyl-[acyl-carrier protein] => H2O + trans-Dec-2-enoyl-[acyl-carrier protein] | cytosol | 4.2.1.59 | - | -
EAR100x: enoyl-[acyl-carrier-protein] reductase (NADH) (n-C10:0) | H+ + NADH + trans-Dec-2-enoyl-[acyl-carrier protein] => Decanoyl-ACP (n-C10:0ACP) + NAD+ | cytosol | 1.3.1.9 | GXSPA_RS12125 | -
3OAS120: 3-oxoacyl-[acyl-carrier-protein] synthase (n-C12:0) | Decanoyl-ACP (n-C10:0ACP) + H+ + Malonyl-[acyl-carrier protein] => 3-Oxododecanoyl-[acyl-carrier protein] + acyl carrier protein + CO2 | cytosol | 2.3.1.41 | (GXSPA_RS14245 and GXSPA_RS14265) or GXSPA_RS09075 | -
3OAR120: 3-oxoacyl-[acyl-carrier-protein] reductase (n-C12:0) | 3-Oxododecanoyl-[acyl-carrier protein] + H+ + NADPH <=> (R)-3-Hydroxydodecanoyl-[acyl-carrier protein] + NADP+ | cytosol | 1.1.1.100 | GXSPA_RS14255 | -
3HAD120: 3-hydroxyacyl-[acyl-carrier-protein] dehydratase (n-C12:0) | (R)-3-Hydroxydodecanoyl-[acyl-carrier protein] => H2O + trans-Dodec-2-enoyl-[acyl-carrier protein] | cytosol | 4.2.1.59 | - | -
EAR120x: enoyl-[acyl-carrier-protein] reductase (NADH) (n-C12:0) | H+ + NADH + trans-Dodec-2-enoyl-[acyl-carrier protein] => Dodecanoyl-ACP (n-C12:0ACP) + NAD+ | cytosol | 1.3.1.9 | GXSPA_RS12125 | -
3OAS10M12: 10-methyl-dodecanoyl-ACPmalonyl-[acyl-carrier-protein] C-acyltransferase (decarboxylating) | 10-methyl-dodecanoyl-ACP + H+ + Malonyl-[acyl-carrier protein] => 12-methyl-3-oxo-tetra-decanoyl-ACP + acyl carrier protein + CO2 | cytosol | 2.3.1.41 | GXSPA_RS14265 and GXSPA_RS14245 | -
3OAR12M14: 12-methyl-3-oxo-tetra-decanoyl-ACPNADP+ oxidoreductase | 12-methyl-3-oxo-tetra-decanoyl-ACP + H+ + NADPH <=> 12-methyl-3-hydroxy-tetra-decanoyl-ACP + NADP+ | cytosol | 1.1.1.100 | GXSPA_RS14255 | -
3HAD12M14: 12-methyl-3-hydroxy-tetra-decanoyl-ACP hydro-lyase | 12-methyl-3-hydroxy-tetra-decanoyl-ACP => 12-methyl-trans-tetra-dec-2-enoyl-ACP + H2O | cytosol | 4.2.1.59 | - | -
EAR12M14x: 12-methyl-trans-tetra-dec-2-enoyl-ACPNAD+ oxidoreductase (A-specific) | 12-methyl-trans-tetra-dec-2-enoyl-ACP + H+ + NADH => 12-methyl-tetra-decanoyl-ACP + NAD+ | cytosol | 1.3.1.9 | GXSPA_RS12125 | -
3OAS12M14: 12-methyl-tetra-decanoyl-ACPmalonyl-[acyl-carrier-protein] C-acyltransferase (decarboxylating) | 12-methyl-tetra-decanoyl-ACP + H+ + Malonyl-[acyl-carrier protein] => 14-methyl-3-oxo-hexa-decanoyl-ACP + acyl carrier protein + CO2 | cytosol | 2.3.1.41 | GXSPA_RS14265 and GXSPA_RS14245 | -
3OAR14M16: 14-methyl-3-oxo-hexa-decanoyl-ACPNADP+ oxidoreductase | 14-methyl-3-oxo-hexa-decanoyl-ACP + H+ + NADPH <=> 14-methyl-3-hydroxy-hexa-decanoyl-ACP + NADP+ | cytosol | 1.1.1.100 | GXSPA_RS14255 | -
3HAD14M16: 14-methyl-3-hydroxy-hexa-decanoyl-ACP hydro-lyase | 14-methyl-3-hydroxy-hexa-decanoyl-ACP => 14-methyl-trans-hexa-dec-2-enoyl-ACP + H2O | cytosol | 4.2.1.59 | - | -
EAR14M16x: 14-methyl-trans-hexa-dec-2-enoyl-ACPNAD+ oxidoreductase (A-specific) | 14-methyl-trans-hexa-dec-2-enoyl-ACP + H+ + NADH => 14-methyl-hexa-decanoyl-ACP + NAD+ | cytosol | 1.3.1.9 | GXSPA_RS12125 | -
3OAS11M12: 11-methyl-dodecanoyl-ACPmalonyl-[acyl-carrier-protein] C-acyltransferase (decarboxylating) | 11-methyl-dodecanoyl-ACP + H+ + Malonyl-[acyl-carrier protein] => 13-methyl-3-oxo-tetra-decanoyl-ACP + acyl carrier protein + CO2 | cytosol | 2.3.1.41 | GXSPA_RS14265 and GXSPA_RS14245 | -
3OAR13M14: 13-methyl-3-oxo-tetra-decanoyl-ACPNADP+ oxidoreductase | 13-methyl-3-oxo-tetra-decanoyl-ACP + H+ + NADPH <=> 13-methyl-3-hydroxy-tetra-decanoyl-ACP + NADP+ | cytosol | 1.1.1.100 | GXSPA_RS14255 | -
3HAD13M14: 13-methyl-3-hydroxy-tetra-decanoyl-ACP hydro-lyase | 13-methyl-3-hydroxy-tetra-decanoyl-ACP => 13-methyl-trans-tetra-dec-2-enoyl-ACP + H2O | cytosol | 4.2.1.59 | - | -
EAR13M14x: 13-methyl-trans-tetra-dec-2-enoyl-ACPNAD+ oxidoreductase (A-specific) | 13-methyl-trans-tetra-dec-2-enoyl-ACP + H+ + NADH => 13-methyl-tetra-decanoyl-ACP + NAD+ | cytosol | 1.3.1.9 | GXSPA_RS12125 | -
3OAS13M14: 13-methyl-tetra-decanoyl-ACPmalonyl-[acyl-carrier-protein] C-acyltransferase (decarboxylating) | 13-methyl-tetra-decanoyl-ACP + H+ + Malonyl-[acyl-carrier protein] => 15-methyl-3-oxo-hexa-decanoyl-ACP + acyl carrier protein + CO2 | cytosol | 2.3.1.41 | GXSPA_RS14245 and GXSPA_RS14265 | -
3OAR15M16: 15-methyl-3-oxo-hexa-decanoyl-ACPNADP+ oxidoreductase | 15-methyl-3-oxo-hexa-decanoyl-ACP + H+ + NADPH <=> 15-methyl-3-hydroxy-hexa-decanoyl-ACP + NADP+ | cytosol | 1.1.1.100 | GXSPA_RS14255 | -
3HAD15M16: 15-methyl-3-hydroxy-hexa-decanoyl-ACP hydro-lyase | 15-methyl-3-hydroxy-hexa-decanoyl-ACP => 15-methyl-trans-hexa-dec-2-enoyl-ACP + H2O | cytosol | 4.2.1.59 | - | -
EAR15M16x: 15-methyl-trans-hexa-dec-2-enoyl-ACPNAD+ oxidoreductase (A-specific) | 15-methyl-trans-hexa-dec-2-enoyl-ACP + H+ + NADH => 15-methyl-hexa-decanoyl-ACP + NAD+ | cytosol | 1.3.1.9 | GXSPA_RS12125 | -
3OAS12M13: 12-methyl-tridecanoyl-ACPmalonyl-[acyl-carrier-protein] C-acyltransferase (decarboxylating) | 12-methyl-tridecanoyl-ACP + H+ + Malonyl-[acyl-carrier protein] => 14-methyl-3-oxo-pentadecanoyl-ACP + acyl carrier protein + CO2 | cytosol | 2.3.1.41 | GXSPA_RS14245 and GXSPA_RS14265 | -
3OAR14M15: 14-methyl-3-oxo-pentadecanoyl-ACPNADP+ oxidoreductase | 14-methyl-3-oxo-pentadecanoyl-ACP + H+ + NADPH <=> 14-methyl-3-hydroxy-pentadecanoyl-ACP + NADP+ | cytosol | 1.1.1.100 | GXSPA_RS14255 | -
3OAS2M3: 2-methylpropionyl-ACPmalonyl-[acyl-carrier-protein] C-acyltransferase (decarboxylating) | 2-methylpropionyl-ACP,isobutyryl-ACP + H+ + Malonyl-[acyl-carrier protein] => 4-methyl-3-oxo-pentanoyl-ACP + acyl carrier protein + CO2 | cytosol | 2.3.1.41 | GXSPA_RS14265 and GXSPA_RS14245 | -
3OAR4M5: 4-methyl-3-oxo-pentanoyl-ACPNADP+ oxidoreductase | 4-methyl-3-oxo-pentanoyl-ACP + H+ + NADPH <=> 4-methyl-3-hydroxy-pentanoyl-ACP + NADP+ | cytosol | 1.1.1.100 | GXSPA_RS14255 | -
3OAS3M4: 3-methylbutanoyl-ACPmalonyl-[acyl-carrier-protein] C-acyltransferase (decarboxylating) | 3-methylbutanoyl-ACP,isovaleryl-ACP + H+ + Malonyl-[acyl-carrier protein] => 5-methyl-3-oxo-hexanoyl-ACP + acyl carrier protein + CO2 | cytosol | 2.3.1.41 | GXSPA_RS14265 and GXSPA_RS14245 | -
3OAR5M6: 5-methyl-3-oxo-hexanoyl-ACPNADP+ oxidoreductase | 5-methyl-3-oxo-hexanoyl-ACP + H+ + NADPH <=> 5-methyl-3-hydroxy-hexanoyl-ACP + NADP+ | cytosol | 1.1.1.100 | GXSPA_RS14255 | -
3HAD5M6: 5-methyl-3-hydroxy-hexanoyl-ACP hydro-lyase | 5-methyl-3-hydroxy-hexanoyl-ACP => 5-methyl-trans-hex-2-enoyl-ACP + H2O | cytosol | 4.2.1.59 | - | -
EAR5M6x: 5-methyl-trans-hex-2-enoyl-ACPNAD+ oxidoreductase (A-specific) | 5-methyl-trans-hex-2-enoyl-ACP + H+ + NADH => 5-methyl-hexanoyl-ACP + NAD+ | cytosol | 1.3.1.9 | GXSPA_RS12125 | -
3OAS5M6: 5-methyl-hexanoyl-ACPmalonyl-[acyl-carrier-protein] C-acyltransferase (decarboxylating) | 5-methyl-hexanoyl-ACP + H+ + Malonyl-[acyl-carrier protein] => 7-methyl-3-oxo-octanoyl-ACP + acyl carrier protein + CO2 | cytosol | 2.3.1.41 | GXSPA_RS14265 and GXSPA_RS14245 | -
3OAR7M8: 7-methyl-3-oxo-octanoyl-ACPNADP+ oxidoreductase | 7-methyl-3-oxo-octanoyl-ACP + H+ + NADPH <=> 7-methyl-3-hydroxy-octanoyl-ACP + NADP+ | cytosol | 1.1.1.100 | GXSPA_RS14255 | -
3HAD7M8: 7-methyl-3-hydroxy-octanoyl-ACP hydro-lyase | 7-methyl-3-hydroxy-octanoyl-ACP => 7-methyl-trans-oct-2-enoyl-ACP + H2O | cytosol | 4.2.1.59 | - | -
EAR7M8x: 7-methyl-trans-oct-2-enoyl-ACPNAD+ oxidoreductase (A-specific) | 7-methyl-trans-oct-2-enoyl-ACP + H+ + NADH => 7-methyl-octanoyl-ACP + NAD+ | cytosol | 1.3.1.9 | GXSPA_RS12125 | -
3OAS7M8: 7-methyl-octanoyl-ACPmalonyl-[acyl-carrier-protein] C-acyltransferase (decarboxylating) | 7-methyl-octanoyl-ACP + H+ + Malonyl-[acyl-carrier protein] => 9-methyl-3-oxo-decanoyl-ACP + acyl carrier protein + CO2 | cytosol | 2.3.1.41 | GXSPA_RS14245 and GXSPA_RS14265 | -
3OAR9M10: 9-methyl-3-oxo-decanoyl-ACPNADP+ oxidoreductase | 9-methyl-3-oxo-decanoyl-ACP + H+ + NADPH <=> 9-methyl-3-hydroxy-decanoyl-ACP + NADP+ | cytosol | 1.1.1.100 | GXSPA_RS14255 | -
3HAD9M10: 9-methyl-3-hydroxy-decanoyl-ACP hydro-lyase | 9-methyl-3-hydroxy-decanoyl-ACP => 9-methyl-trans-dec-2-enoyl-ACP + H2O | cytosol | 4.2.1.59 | - | -
EAR9M10x: 9-methyl-trans-dec-2-enoyl-ACPNAD+ oxidoreductase (A-specific) | 9-methyl-trans-dec-2-enoyl-ACP + H+ + NADH => 9-methyl-decanoyl-ACP + NAD+ | cytosol | 1.3.1.9 | GXSPA_RS12125 | -
3OAS9M10: 9-methyl-decanoyl-ACPmalonyl-[acyl-carrier-protein] C-acyltransferase (decarboxylating) | 9-methyl-decanoyl-ACP + H+ + Malonyl-[acyl-carrier protein] => 11-methyl-3-oxo-dodecanoyl-ACP + acyl carrier protein + CO2 | cytosol | 2.3.1.41 | GXSPA_RS14265 and GXSPA_RS14245 | -
3OAR11M12: 11-methyl-3-oxo-dodecanoyl-ACPNADP+ oxidoreductase | 11-methyl-3-oxo-dodecanoyl-ACP + H+ + NADPH <=> 11-methyl-3-hydroxy-dodecanoyl-ACP + NADP+ | cytosol | 1.1.1.100 | GXSPA_RS14255 | -
3HAD11M12: 11-methyl-3-hydroxy-dodecanoyl-ACP hydro-lyase | 11-methyl-3-hydroxy-dodecanoyl-ACP => 11-methyl-trans-dodec-2-enoyl-ACP + H2O | cytosol | 4.2.1.59 | - | -
EAR11M12x: 11-methyl-trans-dodec-2-enoyl-ACPNAD+ oxidoreductase (A-specific) | 11-methyl-trans-dodec-2-enoyl-ACP + H+ + NADH => 11-methyl-dodecanoyl-ACP + NAD+ | cytosol | 1.3.1.9 | GXSPA_RS12125 | -
3OAS4M3O6: 4-methyl-3-oxo-hexanoyl-ACPmalonyl-[acyl-carrier-protein] C-acyltransferase (decarboxylating) | 2-methylbutanoyl-ACP,2-methylbutyryl-ACP + H+ + Malonyl-[acyl-carrier protein] => 4-methyl-3-oxo-hexanoyl-ACP + acyl carrier protein + CO2 | cytosol | 2.3.1.41 | GXSPA_RS14245 and GXSPA_RS14265 | -
3OAR4M6: 4-methyl-3-oxo-hexanoyl-ACPNADP+ oxidoreductase | 4-methyl-3-oxo-hexanoyl-ACP + H+ + NADPH <=> 4-methyl-3-hydroxy-hexanoyl-ACP + NADP+ | cytosol | 1.1.1.100 | GXSPA_RS14255 | -
3HAD4M6: 4-methyl-3-hydroxy-hexanoyl-ACP hydro-lyase | 4-methyl-3-hydroxy-hexanoyl-ACP => 4-methyl-trans-hex-2-enoyl-ACP + H2O | cytosol | 4.2.1.59 | - | -
EAR4M6x: 4-methyl-trans-hex-2-enoyl-ACPNAD+ oxidoreductase (A-specific) | 4-methyl-trans-hex-2-enoyl-ACP + H+ + NADH => 4-methyl-hexanoyl-ACP + NAD+ | cytosol | 1.3.1.9 | GXSPA_RS12125 | -
3OAS4M6: 4-methyl-hexanoyl-ACPmalonyl-[acyl-carrier-protein] C-acyltransferase (decarboxylating) | 4-methyl-hexanoyl-ACP + H+ + Malonyl-[acyl-carrier protein] => 6-methyl-3-oxo-octanoyl-ACP + acyl carrier protein + CO2 | cytosol | 2.3.1.41 | GXSPA_RS14265 and GXSPA_RS14245 | -
3OAR6M8: 6-methyl-3-oxo-octanoyl-ACPNADP+ oxidoreductase | 6-methyl-3-oxo-octanoyl-ACP + H+ + NADPH <=> 6-methyl-3-hydroxy-octanoyl-ACP + NADP+ | cytosol | 1.1.1.100 | GXSPA_RS14255 | -
3HAD6M8: 6-methyl-3-hydroxy-octanoyl-ACP hydro-lyase | 6-methyl-3-hydroxy-octanoyl-ACP => 6-methyl-trans-oct-2-enoyl-ACP + H2O | cytosol | 4.2.1.59 | - | -
EAR6M8x: 6-methyl-trans-oct-2-enoyl-ACPNAD+ oxidoreductase (A-specific) | 6-methyl-trans-oct-2-enoyl-ACP + H+ + NADH => 6-methyl-octanoyl-ACP + NAD+ | cytosol | 1.3.1.9 | GXSPA_RS12125 | -
3OAS6M8: 6-methyl-octanoyl-ACPmalonyl-[acyl-carrier-protein] C-acyltransferase (decarboxylating) | 6-methyl-octanoyl-ACP + H+ + Malonyl-[acyl-carrier protein] => 8-methyl-3-oxo-decanoyl-ACP + acyl carrier protein + CO2 | cytosol | 2.3.1.41 | GXSPA_RS14245 and GXSPA_RS14265 | -
3OAR8M10: 8-methyl-3-oxo-decanoyl-ACPNADP+ oxidoreductase | 8-methyl-3-oxo-decanoyl-ACP + H+ + NADPH <=> 8-methyl-3-hydroxy-decanoyl-ACP + NADP+ | cytosol | 1.1.1.100 | GXSPA_RS14255 | -
3HAD8M10: 8-methyl-3-hydroxy-decanoyl-ACP hydro-lyase | 8-methyl-3-hydroxy-decanoyl-ACP => 8-methyl-trans-dec-2-enoyl-ACP + H2O | cytosol | 4.2.1.59 | - | -
EAR8M10x: 8-methyl-trans-dec-2-enoyl-ACPNAD+ oxidoreductase (A-specific) | 8-methyl-trans-dec-2-enoyl-ACP + H+ + NADH => 8-methyl-decanoyl-ACP + NAD+ | cytosol | 1.3.1.9 | GXSPA_RS12125 | -
3OAS8M10: 8-methyl-decanoyl-ACPmalonyl-[acyl-carrier-protein] C-acyltransferase (decarboxylating) | 8-methyl-decanoyl-ACP + H+ + Malonyl-[acyl-carrier protein] => 10-methyl-3-oxo-dodecanoyl-ACP + acyl carrier protein + CO2 | cytosol | 2.3.1.41 | GXSPA_RS14265 and GXSPA_RS14245 | -
3OAR10M12: 10-methyl-3-oxo-dodecanoyl-ACPNADP+ oxidoreductase | 10-methyl-3-oxo-dodecanoyl-ACP + H+ + NADPH <=> 10-methyl-3-hydroxy-dodecanoyl-ACP + NADP+ | cytosol | 1.1.1.100 | GXSPA_RS14255 | -
3HAD10M12: 10-methyl-3-hydroxy-dodecanoyl-ACP hydro-lyase | 10-methyl-3-hydroxy-dodecanoyl-ACP => 10-methyl-trans-dodec-2-enoyl-ACP + H2O | cytosol | 4.2.1.59 | - | -
EAR10M12x: 10-methyl-trans-dodec-2-enoyl-ACPNAD+ oxidoreductase (A-specific) | 10-methyl-trans-dodec-2-enoyl-ACP + H+ + NADH => 10-methyl-dodecanoyl-ACP + NAD+ | cytosol | 1.3.1.9 | GXSPA_RS12125 | -
3OAS4M5: 4-methyl-pentanoyl-ACPmalonyl-[acyl-carrier-protein] C-acyltransferase (decarboxylating) | 4-methyl-pentanoyl-ACP + H+ + Malonyl-[acyl-carrier protein] => 6-methyl-3-oxo-heptanoyl-ACP + acyl carrier protein + CO2 | cytosol | 2.3.1.41 | GXSPA_RS14245 and GXSPA_RS14265 | -
3OAR6M7: 6-methyl-3-oxo-heptanoyl-ACPNADP+ oxidoreductase | 6-methyl-3-oxo-heptanoyl-ACP + H+ + NADPH <=> 6-methyl-3-hydroxy-heptanoyl-ACP + NADP+ | cytosol | 1.1.1.100 | GXSPA_RS14255 | -
3OAS60: 3-oxoacyl-[acyl-carrier-protein] synthase (n-C6:0) | Butyryl-ACP (n-C4:0ACP) + H+ + Malonyl-[acyl-carrier protein] => 3-Oxohexanoyl-[acyl-carrier protein] + acyl carrier protein + CO2 | cytosol | 2.3.1.41 | (GXSPA_RS14245 and GXSPA_RS14265) or GXSPA_RS09075 | -
3OAR60: 3-oxoacyl-[acyl-carrier-protein] reductase (n-C6:0) | 3-Oxohexanoyl-[acyl-carrier protein] + H+ + NADPH <=> (R)-3-Hydroxyhexanoyl-[acyl-carrier protein] + NADP+ | cytosol | 1.1.1.100 | GXSPA_RS14255 | -
3HAD60: 3-hydroxyacyl-[acyl-carrier-protein] dehydratase (n-C6:0) | (R)-3-Hydroxyhexanoyl-[acyl-carrier protein] => H2O + trans-Hex-2-enoyl-[acyl-carrier protein] | cytosol | 4.2.1.59 | - | -
EAR60x: enoyl-[acyl-carrier-protein] reductase (NADH) (n-C6:0) | H+ + NADH + trans-Hex-2-enoyl-[acyl-carrier protein] => Hexanoyl-ACP (n-C6:0ACP) + NAD+ | cytosol | 1.3.1.9 | GXSPA_RS12125 | -
3OAS80: 3-oxoacyl-[acyl-carrier-protein] synthase (n-C8:0) | H+ + Hexanoyl-ACP (n-C6:0ACP) + Malonyl-[acyl-carrier protein] => 3-Oxooctanoyl-[acyl-carrier protein] + acyl carrier protein + CO2 | cytosol | 2.3.1.41 | (GXSPA_RS14245 and GXSPA_RS14265) or GXSPA_RS09075 | -
3OAR80: 3-oxoacyl-[acyl-carrier-protein] reductase (n-C8:0) | 3-Oxooctanoyl-[acyl-carrier protein] + H+ + NADPH <=> (R)-3-Hydroxyoctanoyl-[acyl-carrier protein] + NADP+ | cytosol | 1.1.1.100 | GXSPA_RS14255 | -
3HAD80: 3-hydroxyacyl-[acyl-carrier-protein] dehydratase (n-C8:0) | (R)-3-Hydroxyoctanoyl-[acyl-carrier protein] => H2O + trans-Oct-2-enoyl-[acyl-carrier protein] | cytosol | 4.2.1.59 | - | -
EAR80x: enoyl-[acyl-carrier-protein] reductase (NADH) (n-C8:0) | H+ + NADH + trans-Oct-2-enoyl-[acyl-carrier protein] => NAD+ + Octanoyl-ACP (n-C8:0ACP) | cytosol | 1.3.1.9 | GXSPA_RS12125 | -
3OAS6M7: 6-methyl-heptanoyl-ACPmalonyl-[acyl-carrier-protein] C-acyltransferase (decarboxylating) | 6-methyl-heptanoyl-ACP + H+ + Malonyl-[acyl-carrier protein] => 8-methyl-3-oxo-nonanoyl-ACP + acyl carrier protein + CO2 | cytosol | 2.3.1.41 | GXSPA_RS14245 and GXSPA_RS14265 | -
3OAR8M9: 8-methyl-3-oxo-nonanoyl-ACPNADP+ oxidoreductase | 8-methyl-3-oxo-nonanoyl-ACP + H+ + NADPH <=> 8-methyl-3-hydroxy-nonanoyl-ACP + NADP+ | cytosol | 1.1.1.100 | GXSPA_RS14255 | -
3OAS8M9: 8-methyl-nonanoyl-ACPmalonyl-[acyl-carrier-protein] C-acyltransferase (decarboxylating) | 8-methyl-nonanoyl-ACP + H+ + Malonyl-[acyl-carrier protein] => 10-methyl-3-oxo-undecanoyl-ACP + acyl carrier protein + CO2 | cytosol | 2.3.1.41 | GXSPA_RS14265 and GXSPA_RS14245 | -
3OAR10M11: 10-methyl-3-oxo-undecanoyl-ACPNADP+ oxidoreductase | 10-methyl-3-oxo-undecanoyl-ACP + H+ + NADPH <=> 10-methyl-3-hydroxy-undecanoyl-ACP + NADP+ | cytosol | 1.1.1.100 | GXSPA_RS14255 | -
KAS14: beta-ketoacyl-ACP synthase | Acetyl-ACP + H+ + Malonyl-[acyl-carrier protein] => acyl carrier protein + Acetoacetyl-ACP + CO2 | cytosol | 2.3.1.41 | (GXSPA_RS14245 and GXSPA_RS14265) or GXSPA_RS09075 | -
3OAR40: 3-oxoacyl-[acyl-carrier-protein] reductase (n-C4:0) | Acetoacetyl-ACP + H+ + NADPH <=> (3R)-3-Hydroxyacyl-[acyl-carrier protein] + NADP+ | cytosol | 1.1.1.100 | GXSPA_RS14255 | -
3HAD40: 3-hydroxyacyl-[acyl-carrier-protein] dehydratase (n-C4:0) | (3R)-3-Hydroxyacyl-[acyl-carrier protein] => But-2-enoyl-[acyl-carrier protein] + H2O | cytosol | 4.2.1.59 | - | -
EAR40x: enoyl-[acyl-carrier-protein] reductase (NADH) (n-C4:0) | But-2-enoyl-[acyl-carrier protein] + H+ + NADH => Butyryl-ACP (n-C4:0ACP) + NAD+ | cytosol | 1.3.1.9 | GXSPA_RS12125 | -
EAR12M13x: 12-methyl-trans-tridec-2-enoyl-ACPNAD+ oxidoreductase (A-specific) | 12-methyl-trans-tridec-2-enoyl-ACP + H+ + NADH => 12-methyl-tridecanoyl-ACP + NAD+ | cytosol | 1.3.1.9 | GXSPA_RS12125 | -
EAR14M15x: 14-methyl-trans-pentadec-2-enoyl-ACPNAD+ oxidoreductase (A-specific) | 14-methyl-trans-pentadec-2-enoyl-ACP + H+ + NADH => 14-methyl-pentadecanoyl-ACP + NAD+ | cytosol | 1.3.1.9 | GXSPA_RS12125 | -
EAR4M5x: 4-methyl-trans-pent-2-enoyl-ACPNAD+ oxidoreductase (A-specific) | 4-methyl-trans-pent-2-enoyl-ACP + H+ + NADH => 4-methyl-pentanoyl-ACP + NAD+ | cytosol | 1.3.1.9 | GXSPA_RS12125 | -
EAR6M7x: 6-methyl-trans-hept-2-enoyl-ACPNAD+ oxidoreductase (A-specific) | 6-methyl-trans-hept-2-enoyl-ACP + H+ + NADH => 6-methyl-heptanoyl-ACP + NAD+ | cytosol | 1.3.1.9 | GXSPA_RS12125 | -
EAR8M9x: 8-methyl-trans-non-2-enoyl-ACPNAD+ oxidoreductase (A-specific) | 8-methyl-trans-non-2-enoyl-ACP + H+ + NADH => 8-methyl-nonanoyl-ACP + NAD+ | cytosol | 1.3.1.9 | GXSPA_RS12125 | -
ECOAH12: 3-hydroxyacyl-CoA dehydratase (3-hydroxyisobutyryl-CoA) | 2-Methylprop-2-enoyl-CoA + H2O => (S)-3-Hydroxyisobutyryl-CoA | cytosol | 4.2.1.17 | GXSPA_RS09030 | -
ECOAH9: 2-Methylprop-2-enoyl-CoA (2-Methylbut-2-enoyl-CoA) | 2-methylcrotonoyl-CoA(4-) + H2O <=> (2S,3S)-3-hydroxy-2-methylbutanoyl-CoA(4-) | cytosol | 4.2.1.17 | GXSPA_RS09030 | -
HACD9: 3-hydroxyacyl-CoA dehydrogenase (2-Methylacetoacetyl-CoA) | (2S,3S)-3-hydroxy-2-methylbutanoyl-CoA(4-) + NAD+ <=> 2-methylacetoacetyl-CoA(4-) + H+ + NADH | cytosol | 1.1.1.35 | unknown gene and GXSPA_RS09030 | -
FACOAL140i: Fatty-Acid- Coenzyme A Ligase (Tetradecanoate) | ATP + CoA + tetradecanoate (n-C14:0) => AMP + Diphosphate + Tetradecanoyl-CoA (n-C14:0CoA) | cytosol | 6.2.1.3 | GXSPA_RS11590 | -
FACOAL160i: C160 Fatty Acid Activation | ATP + CoA + Hexadecanoate (n-C16:0) => AMP + Palmitoyl-CoA (n-C16:0CoA) + Diphosphate | cytosol | 6.2.1.3 | GXSPA_RS11590 | -
FACOAL161: Fatty-Acid- Coenzyme A Ligase (Hexadecenoate) | ATP + CoA + Hexadecenoate (n-C16:1) <=> AMP + Hexadecenoyl-CoA (n-C16:1CoA) + Diphosphate | cytosol | - | GXSPA_RS11590 | -
FACOAL180i: C180 Fatty Acid Activation | ATP + CoA + octadecanoate (n-C18:0) => AMP + Diphosphate + Stearoyl-CoA (n-C18:0CoA) | cytosol | 6.2.1.3 | GXSPA_RS11590 | -
FACOAL181i: C181 Fatty Acid Activation | ATP + CoA + octadecenoate (n-C18:1) => AMP + Octadecenoyl-CoA (n-C18:1CoA) + Diphosphate | cytosol | 6.2.1.3 | GXSPA_RS11590 | -
FACOALAI15: fatty-acid--CoA ligase (ANTEISO15) | ATP + CoA + Fatty acid (Anteiso-C15:0) <=> fa4coa,Anteiso-C15:0 CoA Anteisopentadecanoyl-CoA + AMP + Diphosphate | cytosol | 6.2.1.3 | GXSPA_RS11590 | -
FACOALAI17: fatty-acid--CoA ligase (ANTEISO17) | ATP + CoA + Fatty acid (Anteiso-C17:0) <=> fa12coa,Anteiso-C17:0 CoA Anteisoheptadecanoyl-CoA + AMP + Diphosphate | cytosol | 6.2.1.3 | GXSPA_RS11590 | -
FACOALI14: fatty-acid--CoA ligase (ISO14) | ATP + CoA + Fatty acid (Iso-C14:0) <=> AMP + fa1coa,Iso-C14:0 CoA Isotetradecanoyl-CoA + Diphosphate | cytosol | 6.2.1.3 | GXSPA_RS11590 | -
FACOALI15: fatty-acid--CoA ligase (ISO15) | ATP + CoA + Fatty acid (Iso-C15:0) <=> AMP + fa3coa,Iso-C15:0 CoA Isopentadecanoyl-CoA + Diphosphate | cytosol | 6.2.1.3 | GXSPA_RS11590 | -
FACOALI16: fatty-acid--CoA ligase (ISO16) | ATP + CoA + Fatty acid (iso-C16:0) <=> AMP + fa6coa,Iso-C16:0 CoA Isohexadecanoyl-CoA + Diphosphate | cytosol | 6.2.1.3 | GXSPA_RS11590 | -
FACOALI17: fatty-acid--CoA ligase (ISO17) | ATP + CoA + Fatty acid (Iso-C17:0) <=> AMP + fa11coa, Iso-C17:0 CoA Isoheptadecanoyl-CoA + Diphosphate | cytosol | 6.2.1.3 | GXSPA_RS11590 | -
HACD1: 3-hydroxyacyl-CoA dehydrogenase (acetoacetyl-CoA) | Acetoacetyl-CoA + H+ + NADH <=> (S)-3-hydroxybutanoyl-CoA(4-) + NAD+ | cytosol | 1.1.1.35 | unknown gene and GXSPA_RS09030 | -
ECOAH1: 3-hydroxyacyl-CoA dehydratase (3-hydroxybutanoyl-CoA) | (S)-3-hydroxybutanoyl-CoA(4-) <=> crotonoyl-CoA(4-) + H2O | cytosol | 4.2.1.17 | GXSPA_RS09030 | -
HACD2: 3-hydroxyacyl-CoA dehydrogenase (3-oxohexanoyl-CoA) | 3-Oxohexanoyl-CoA + H+ + NADH <=> (S)-3-Hydroxyhexanoyl-CoA + NAD+ | cytosol | 1.1.1.35 | unknown gene and GXSPA_RS09030 | -
HACD3: 3-hydroxyacyl-CoA dehydrogenase (3-oxooctanoyl-CoA) | 3-Oxooctanoyl-CoA + H+ + NADH <=> (S)-3-Hydroxyoctanoyl-CoA + NAD+ | cytosol | 1.1.1.35 | GXSPA_RS09030 and unknown gene | -
ECOAH3: 3-hydroxyacyl-CoA dehydratase (3-hydroxyoctanoyl-CoA) | (S)-3-Hydroxyoctanoyl-CoA <=> H2O + trans-Oct-2-enoyl-CoA | cytosol | 4.2.1.17 | GXSPA_RS09030 | -
HACD4: 3-hydroxyacyl-CoA dehydrogenase (3-oxodecanoyl-CoA) | 3-Oxodecanoyl-CoA + H+ + NADH <=> (S)-3-Hydroxydecanoyl-CoA + NAD+ | cytosol | 1.1.1.35 | GXSPA_RS09030 and unknown gene | -
ECOAH4: 3-hydroxyacyl-CoA dehydratase (3-hydroxydecanoyl-CoA) | (S)-3-Hydroxydecanoyl-CoA <=> trans-Dec-2-enoyl-CoA + H2O | cytosol | 4.2.1.17 | GXSPA_RS09030 | -
HACD5: 3-hydroxyacyl-CoA dehydrogenase (3-oxododecanoyl-CoA) | 3-Oxododecanoyl-CoA + H+ + NADH <=> (S)-3-Hydroxydodecanoyl-CoA + NAD+ | cytosol | 1.1.1.35 | unknown gene and GXSPA_RS09030 | -
ECOAH5: 3-hydroxyacyl-CoA dehydratase (3-hydroxydodecanoyl-CoA) | (S)-3-Hydroxydodecanoyl-CoA <=> trans-Dodec-2-enoyl-CoA + H2O | cytosol | 4.2.1.17 | GXSPA_RS09030 | -
HACD6: 3-hydroxyacyl-CoA dehydrogenase (3-oxotetradecanoyl-CoA) | 3-Oxotetradecanoyl-CoA + H+ + NADH <=> (S)-3-Hydroxytetradecanoyl-CoA + NAD+ | cytosol | 1.1.1.35 | GXSPA_RS09030 and unknown gene | -
ECOAH6: 3-hydroxyacyl-CoA dehydratase (3-hydroxytetradecanoyl-CoA) | (S)-3-Hydroxytetradecanoyl-CoA <=> H2O + trans-Tetradec-2-enoyl-CoA | cytosol | 4.2.1.17 | GXSPA_RS09030 | -
HACD7: 3-hydroxyacyl-CoA dehydrogenase (3-oxohexadecanoyl-CoA) | 3-oxopalmitoyl-CoA(4-) + H+ + NADH <=> (S)-3-Hydroxyhexadecanoyl-CoA + NAD+ | cytosol | 1.1.1.35 | unknown gene and GXSPA_RS09030 | -
ECOAH7: 3-hydroxyacyl-CoA dehydratase (3-hydroxyhexadecanoyl-CoA) | (S)-3-Hydroxyhexadecanoyl-CoA <=> H2O + trans-Hexadec-2-enoyl-CoA | cytosol | 4.2.1.17 | GXSPA_RS09030 | -
HADPCOADH3: 3-hydroxyadipyl-CoA dehydrogenase (NADH) | (3S)-3-Hydroxyadipyl-CoA + NAD+ => H+ + NADH + 3-Oxoadipyl-CoA | cytosol | 1.1.1.35 | unknown gene and GXSPA_RS09030 | -